Path2Models BMID000000142165: genome-scale metabolic model of Chlamydia trachomatis IU888
Generated automatically from KEGG and MetaCyc with the SuBliMinaL Toolbox for the Path2Models project (PMID 24180668). The file also holds 912 placeholder transport steps without genes, one for each metabolite, which are not listed.

The model has 815 reactions, 1764 metabolites and 450 genes. Metabolites by compartment: intracellular 866, extracellular 865, biomass 33.
The model assigns no subsystems; reactions are grouped by the KEGG pathway of their KEGG reaction, so a group may be only a fragment of its pathway. Arrows are two-way because the pipeline did not curate directions.

Subsystems (reactions, genes):
- Reactions with no subsystem: 363, 149
- Purine metabolism: 48, 38
- Pyrimidine metabolism: 45, 36
- Fatty acid biosynthesis: 43, 11
- Glycolysis / Gluconeogenesis: 27, 31
- Aminoacyl-tRNA biosynthesis: 26, 42
- Pyruvate metabolism: 22, 23
- One carbon pool by folate: 21, 8
- Citrate cycle (TCA cycle): 20, 17
- Carbon fixation in photosynthetic organisms: 17, 19
- Phenylalanine, tyrosine and tryptophan biosynthesis: 17, 18
- Pentose phosphate pathway: 15, 19
- Terpenoid backbone biosynthesis: 15, 18
- Valine, leucine and isoleucine degradation: 14, 10
- Carbon fixation pathways in prokaryotes: 14, 19
- Peptidoglycan biosynthesis: 13, 15
- Folate biosynthesis: 13, 6
- Biotin metabolism: 13, 7
- Porphyrin and chlorophyll metabolism: 13, 20
- Methane metabolism: 12, 15
- Ubiquinone and other terpenoid-quinone biosynthesis: 12, 4
- Lysine biosynthesis: 12, 16
- Glycerophospholipid metabolism: 12, 21
- Lipopolysaccharide biosynthesis: 12, 16
- Amino sugar and nucleotide sugar metabolism: 11, 16
- Glycine, serine and threonine metabolism: 10, 15
- Riboflavin metabolism: 10, 10
- Starch and sucrose metabolism: 9, 10
- Glyoxylate and dicarboxylate metabolism: 8, 5
- Biosynthesis of unsaturated fatty acids: 7, 4
- Valine, leucine and isoleucine biosynthesis: 7, 2
- Pantothenate and CoA biosynthesis: 7, 5
- Fructose and mannose metabolism: 6, 7
- Cysteine and methionine metabolism: 5, 6
- Selenocompound metabolism: 5, 3
- Sulfur metabolism: 5, 2
- Galactose metabolism: 5, 2
- Glutathione metabolism: 4, 5
- Alanine, aspartate and glutamate metabolism: 4, 3
- Nicotinate and nicotinamide metabolism: 4, 2
- Lipoic acid metabolism: 4, 5
- Butanoate metabolism: 4, 4
- Propanoate metabolism: 3, 6
- D-Glutamine and D-glutamate metabolism: 3, 3
- Thiamine metabolism: 3, 5
- Glucosinolate biosynthesis: 3, 1
- Lysine degradation: 2, 3
- Glycerolipid metabolism: 2, 7
- Monoterpenoid biosynthesis: 2, 0
- Inositol phosphate metabolism: 1, 2
- Pentose and glucuronate interconversions: 1, 2
- Cyanoamino acid metabolism: 1, 2
- Benzoxazinoid biosynthesis: 1, 2
- Tetracycline biosynthesis: 1, 4
- Aflatoxin biosynthesis: 1, 4
- Zeatin biosynthesis: 1, 1
- Biosynthesis of ansamycins: 1, 1
- Toluene degradation: 1, 1
- Arginine and proline metabolism: 1, 1
- Fatty acid elongation: 1, 0
- Phenylalanine metabolism: 1, 1
- Tropane, piperidine and pyridine alkaloid biosynthesis: 1, 1
- D-Alanine metabolism: 1, 1
- alpha-Linolenic acid metabolism: 1, 1

Biomass reaction BIOMASS_REACTION: glycine + L-tyrosine zwitterion + L-aspartate(1-) + L-lysinium(1+) + L-threonine zwitterion + L-isoleucine zwitterion + L-leucine zwitterion + L-valine zwitterion + L-argininium(1+) + L-asparagine zwitterion + glutamate(1-) + L-glutamine zwitterion + L-proline + L-histidine zwitterion + L-alanine zwitterion + L-serine + L-cysteine zwitterion + L-methionine zwitterion + L-phenylalanine + L-tryptophan zwitterion + AMP + GMP(3-) + CMP + UMP(2-) + dAMP + dGMP(2-) + dCMP(2-) + dTMP + glycogen + ATP => ADP + phosphate + biomass